Exchange and demand reactions in an organism or community that the file does not name
Subsystem of 1496.6009.PATRIC.KEGGprot.bhi (csbl/cdifficile_diet_interactions), a genome-scale metabolic model of an organism or community that the file does not name. It holds 47 reactions.

Boundary reactions, extracellular, both ways: PAN; L-Glutamate; L-Lysine; L-Leucine; K+; Cytosine; Cl-; HYXN; L-Proline; L-Tyrosine; Nitrite; Ca2+; L-Phenylalanine; Mn2+; Riboflavin; L-Histidine; Nitrate; Co2+; L-Valine; Folate; Nicotinamide; Mg; Phosphate; L-Methionine; Trithionate; Sucrose; Na+; Fe2+; BIOT; L-Tryptophan; L-Isoleucine; L-Arginine; Pyridoxol; H+; D-mannose-6-phosphate; Ubiquinol-8; H2O; L-Alanine; L-Asparagine; L-Aspartate; L-Cysteine; L-Glutamine; Glycine; L-Serine; L-Threonine; D-Glucose.

Boundary reactions, cytosol, leaves the system: Biomass.